Purine metabolism in Thiomicrospira crunogena (strain XCL-2)
Subsystem of Path2Models BMID000000140611, a genome-scale metabolic model of Thiomicrospira crunogena (strain XCL-2). It holds 73 reactions and 95 genes.
The model assigns no subsystems; reactions are grouped by the KEGG pathway of their KEGG reaction, so a group may be only a fragment of its pathway. Arrows are two-way because the pipeline did not curate directions.

1. ATP:pyruvate 2-O-phosphotransferase (MNXR4545_i), EC 2.7.1.40
   pyruvate + ATP <=> H(+) + ADP + phosphoenolpyruvate  (intracellular)
   Genes: Tcr_0247 or Tcr_0619 or Tcr_1186 or MetaCyc_GHE8_247_MONOMER

2. GTP:pyruvate 2-O-phosphotransferase (MNXR59149_i), EC 2.7.1.40
   H(+) + pyruvate + GTP <=> H(+) + GDP(2-) + phosphoenolpyruvate  (intracellular)
   Genes: Tcr_0247 or Tcr_0619

3. 2'-Deoxyguanosine 5'-diphosphate:oxidized-thioredoxin 2'-oxidoreductase (MNXR55888_i), EC 1.17.4.1
   thioredoxin + GDP(2-) <=> thioredoxin disulfide + H2O + dGDP  (intracellular)
   Genes: Tcr_0463 or Tcr_1763

4. ATP:dGMP phosphotransferase (MNXR55214_i), EC 2.7.4.12, 2.7.4.8
   dGDP + ADP <=> ATP + dGMP(2-)  (intracellular)
   Genes: Tcr_2138

5. 2'-Deoxyguanosine 5'-monophosphate phosphohydrolase (MNXR3881_i), EC 3.1.3.2, 3.1.3.31, 3.1.3.5, 3.1.3.6, 3.6.1.11
   H2O + dGMP(2-) <=> 2'-deoxyguanosine + phosphate  (intracellular)
   Genes: Tcr_1257

6. dGTP triphosphohydrolase (MNXR3905_i), EC 3.1.5.1
   H2O + dGTP(3-) <=> H(+) + triphosphate(4-) + 2'-deoxyguanosine  (intracellular)
   Genes: Tcr_1079

7. ATP:deoxyguanosine 5'-phosphotransferase (MNXR1527_i), EC 2.7.1.113, 2.7.1.74
   H(+) + dGMP(2-) + ADP <=> ATP + 2'-deoxyguanosine  (intracellular)
   Genes: Tcr_1257

8. 2'-Deoxyguanosine 5'-triphosphate diphosphohydrolase (MNXR3894_i), EC 3.5.4.25, 3.6.1.-, 3.6.1.19, 3.6.1.23, 3.6.1.55, 3.6.1.56
   H2O + dGTP(3-) <=> H(+) + diphosphate(3-) + dGMP(2-)  (intracellular)
   Genes: Tcr_2054

9. 5-phosphoribosylamine:diphosphate phospho-alpha-D-ribosyltransferase (glutamate-amidating) (MNXR55597_i), EC 2.4.2.14
   H2O + L-glutamine zwitterion + 5-phosphoribosyl diphosphate <=> diphosphate(3-) + 5-phosphonato-D-ribosylaminium(1-) + L-glutamate  (intracellular)
   Genes: Tcr_0808 or Tcr_1346 or MetaCyc_GHE8_825_MONOMER

10. Xanthosine-5'-phosphate:L-glutamine amido-ligase (AMP-forming) (MNXR32727_i), EC 6.3.4.1, 6.3.5.2
   H2O + 5'-xanthylate(2-) + ATP + L-glutamine zwitterion <=> 2 H(+) + diphosphate(3-) + GMP(3-) + AMP + L-glutamate  (intracellular)
   Genes: Tcr_1615 or MetaCyc_GHE8_1375_MONOMER or MetaCyc_GHE8_1658_MONOMER

11. 5'-Phosphoribosylformylglycinamide:L-glutamine amido-ligase (ADP-forming) (MNXR55855_i), EC 6.3.5.3
   H2O + ATP + L-glutamine zwitterion + N(2)-formyl-N(1)-(5-phospho-D-ribosyl)glycinamide(2-) <=> H(+) + 2-(Formamido)-N1-(5-prime-phosphoribosyl)acetamidine + ADP + L-glutamate + phosphate  (intracellular)
   Genes: Tcr_1550 or MetaCyc_GHE8_1592_MONOMER

12. 2-(Formamido)-N1-(5-phosphoribosyl)acetamidine cyclo-ligase (ADP-forming) (MNXR55853_i), EC 6.3.3.1
   H(+) + ATP + 2-(Formamido)-N1-(5-prime-phosphoribosyl)acetamidine <=> H(+) + 5-amino-1-(5-phosphonato-D-ribosyl)imidazol-3-ium + ADP + phosphate  (intracellular)
   Genes: Tcr_1046 or MetaCyc_GHE8_1067_MONOMER

13. 5-amino-1-(5-phospho-D-ribosyl)imidazole:carbon-dioxide ligase (ADP-forming) (MNXR590_i), EC 6.3.4.18
   2 H(+) + 5-carboxylatoamino-1-(5-O-phosphonato-D-ribosyl)imidazole(3-) + ADP + phosphate <=> ATP + 5-amino-1-(5-phosphonato-D-ribosyl)imidazol-3-ium + bicarbonate  (intracellular)
   Genes: Tcr_1818 or MetaCyc_GHE8_1868_MONOMER

14. 1-(5-phospho-D-ribosyl)-5-amino-4-imidazolecarboxylate carboxy-lyase (MNXR592_i), EC 4.1.1.21
   2 H(+) + 5-amino-1-(5-phosphonato-D-ribosyl)imidazole-4-carboxylate <=> CO(2) + 5-amino-1-(5-phosphonato-D-ribosyl)imidazol-3-ium  (intracellular)
   Genes: MetaCyc_GHE8_1868_MONOMER or MetaCyc_GHE8_1869_MONOMER

15. ATP:carbamate phosphotransferase (MNXR1064_i), EC 2.7.2.2
   2 H(+) + carbamoyl phosphate(2-) + ADP <=> CO(2) + NH4(+) + ATP  (intracellular)

16. Xanthosine-5'-phosphate:ammonia ligase (AMP-forming) (MNXR2788_i), EC 6.3.4.1, 6.3.5.2
   2 H(+) + diphosphate(3-) + GMP(3-) + AMP <=> NH4(+) + 5'-xanthylate(2-) + ATP  (intracellular)
   Genes: Tcr_1615 or MetaCyc_GHE8_1658_MONOMER

17. IMP:NAD+ oxidoreductase (MNXR3100_i), EC 1.1.1.205
   H(+) + NADH(2-) + 5'-xanthylate(2-) <=> IMP(2-) + H2O + NAD(+)  (intracellular)
   Genes: Tcr_1616 or MetaCyc_GHE8_1659_MONOMER

18. IMP:L-aspartate ligase (GDP-forming) (MNXR54990_i), EC 6.3.4.4
   H(+) + IMP(2-) + L-aspartate(1-) + GTP <=> 2 H(+) + GDP(2-) + N(6)-(1,2-dicarboxylatoethyl)-AMP(4-) + phosphate  (intracellular)
   Genes: Tcr_1094 or MetaCyc_GHE8_1115_MONOMER

19. N6-(1,2-dicarboxyethyl)AMP AMP-lyase (fumarate-forming) (MNXR514_i), EC 4.3.2.2
   AMP + fumarate(2-) <=> N(6)-(1,2-dicarboxylatoethyl)-AMP(4-)  (intracellular)
   Genes: Tcr_1137 or MetaCyc_GHE8_1158_MONOMER

20. ATP:GMP phosphotransferase (MNXR55568_i), EC 2.7.4.8
   H(+) + GMP(3-) + ATP <=> GDP(2-) + ADP  (intracellular)
   Genes: Tcr_2138 or MetaCyc_GHE8_2145_MONOMER or MetaCyc_GHE8_2196_MONOMER

21. polyribonucleotide:phosphate guanylyltransferase (MNXR59154_i), EC 2.7.7.8
   A 3'-phosphopolynucleotide + phosphate <=> GDP(2-) + A 3'-phosphopolynucleotide  (intracellular)
   Genes: Tcr_1129

22. polyribonucleotide:phosphate adenylyltransferase (MNXR59152_i), EC 2.7.7.8
   A 3'-phosphopolynucleotide + phosphate <=> A 3'-phosphopolynucleotide + ADP  (intracellular)
   Genes: Tcr_1129

23. ATP:polynucleotide adenylyltransferase (MNXR59150_i), EC 2.7.7.19, 2.7.7.48, 2.7.7.6
   ATP + A 3'-phosphopolynucleotide <=> diphosphate(3-) + A 3'-phosphopolynucleotide  (intracellular)
   Genes: Tcr_0288 or Tcr_0289 or Tcr_0319 or Tcr_2143

24. GTP:RNA guanylyltransferase (DNA-directed) (MNXR59156_i), EC 2.7.7.48, 2.7.7.6
   A 3'-phosphopolynucleotide + GTP <=> diphosphate(3-) + A 3'-phosphopolynucleotide  (intracellular)
   Genes: Tcr_0288 or Tcr_0289 or Tcr_0319 or Tcr_2143

25. ATP diphosphate-lyase (cyclizing; 3',5'-cyclic-AMP-forming) (MNXR485_i), EC 4.6.1.1
   ATP <=> diphosphate(3-) + 3',5'-cyclic AMP(1-)  (intracellular)
   Genes: Tcr_1305 or MetaCyc_GHE8_1338_MONOMER

26. adenosine 3',5'-phosphate 5'-nucleotidohydrolase (MNXR4127_i), EC 3.1.4.17, 3.1.4.53
   H2O + 3',5'-cyclic AMP(1-) <=> H(+) + AMP  (intracellular)
   Genes: MetaCyc_GHE8_134_MONOMER

27. Deoxyadenosine 5'-triphosphate:DNA deoxynucleotidyltransferase (DNA-directed) (MNXR14582_i), EC 2.7.7.7
   diphosphate(3-) + DNA <=> dATP + DNA  (intracellular)
   Genes: Tcr_0002 or Tcr_0044 or Tcr_0218 or Tcr_0481 or Tcr_0529 or Tcr_0719 or Tcr_0930 or Tcr_1115 or Tcr_1120 or Tcr_1713 or Tcr_1749

28. ATP:dADP phosphotransferase (MNXR55765_i), EC 2.7.4.6
   ATP + dADP <=> dATP + ADP  (intracellular)
   Genes: Tcr_0619 or Tcr_0247 or MetaCyc_GHE8_629_MONOMER

29. dATP:pyruvate 2-O-phosphotransferase (MNXR59224_i), EC 2.7.1.40
   pyruvate + dATP <=> H(+) + dADP + phosphoenolpyruvate  (intracellular)
   Genes: Tcr_0247 or Tcr_0619

30. 2'-Deoxyadenosine 5'-diphosphate:oxidized-thioredoxin 2'-oxidoreductase (MNXR55886_i), EC 1.17.4.1
   thioredoxin + ADP <=> thioredoxin disulfide + H2O + dADP  (intracellular)
   Genes: Tcr_0463 or Tcr_1763 or MetaCyc_GHE8_469_MONOMER or MetaCyc_GHE8_1807_MONOMER

31. ATP:dAMP phosphotransferase (MNXR55198_i), EC 2.7.4.11, 2.7.4.3
   dADP + ADP <=> ATP + dAMP  (intracellular)
   Genes: Tcr_2058

32. 2'-Deoxyadenosine 5'-monophosphate phosphohydrolase (MNXR3879_i), EC 3.1.3.5
   H2O + dAMP <=> 2'-deoxyadenosine + phosphate  (intracellular)
   Genes: Tcr_1257

33. ATP:deoxyadenosine 5'-phosphotransferase (MNXR1405_i), EC 2.7.1.74, 2.7.1.76
   H(+) + dAMP + ADP <=> ATP + 2'-deoxyadenosine  (intracellular)
   Genes: Tcr_1257

34. dGTP:pyruvate 2-O-phosphotransferase (MNXR59293_i), EC 2.7.1.40
   pyruvate + dGTP(3-) <=> H(+) + dGDP + phosphoenolpyruvate  (intracellular)
   Genes: Tcr_0247 or Tcr_0619

35. ATP:dGDP phosphotransferase (MNXR55762_i), EC 2.7.4.6
   H(+) + ATP + dGDP <=> dGTP(3-) + ADP  (intracellular)
   Genes: Tcr_0619 or Tcr_0247 or MetaCyc_GHE8_629_MONOMER

36. Deoxyguanosine 5'-triphosphate:DNA deoxynucleotidyltransferase (DNA-directed) (MNXR14583_i), EC 2.7.7.7
   diphosphate(3-) + DNA <=> dGTP(3-) + DNA  (intracellular)
   Genes: Tcr_0002 or Tcr_0044 or Tcr_0218 or Tcr_0481 or Tcr_0529 or Tcr_0719 or Tcr_0930 or Tcr_1115 or Tcr_1120 or Tcr_1713 or Tcr_1749

37. AMP:diphosphate phospho-D-ribosyltransferase (MNXR54984_i), EC 2.4.2.7, 2.4.2.8
   adenine + 5-phosphoribosyl diphosphate <=> diphosphate(3-) + AMP  (intracellular)
   Genes: Tcr_0108 or MetaCyc_GHE8_108_MONOMER

38. Inosine 5'-triphosphate pyrophosphohydrolase (MNXR3904_i), EC 3.6.1.-, 3.6.1.19, 3.6.1.8
   H2O + ITP(3-) <=> H(+) + diphosphate(3-) + IMP(2-)  (intracellular)
   Genes: Tcr_2054

39. Inosine 5'-monophosphate phosphohydrolase (MNXR3873_i), EC 3.1.3.1, 3.1.3.31, 3.1.3.5
   inosine + phosphate <=> IMP(2-) + H2O  (intracellular)
   Genes: Tcr_1257

40. IMP 1,2-hydrolase (decyclizing) (MNXR3099_i), EC 2.1.2.3, 3.5.4.10
   IMP(2-) + H2O <=> 5-formamido-1-(5-phospho-D-ribosyl)imidazole-4-carboxamide(2-)  (intracellular)
   Genes: Tcr_0439 or MetaCyc_GHE8_445_MONOMER

41. 10-Formyltetrahydrofolate:5'-phosphoribosyl-5-amino-4-imidazolecarboxamide formyltransferase (MNXR588_i), EC 2.1.2.3
   10-formyltetrahydrofolate(2-) + 5-amino-1-(5-phospho-D-ribosyl)imidazole-4-carboxamide(2-) <=> 5-formamido-1-(5-phospho-D-ribosyl)imidazole-4-carboxamide(2-) + (6S)-5,6,7,8-tetrahydrofolate  (intracellular)
   Genes: Tcr_0439 or Tcr_1045 or Tcr_2132 or MetaCyc_GHE8_445_MONOMER

42. 5-formaminoimidazole-4-carboxamide-1-beta-D-ribofuranosyl 5'-monophosphate synthetase (MNXR589_i), EC 6.3.4.-
   ATP + 5-amino-1-(5-phospho-D-ribosyl)imidazole-4-carboxamide(2-) + formate <=> 5-formamido-1-(5-phospho-D-ribosyl)imidazole-4-carboxamide(2-) + ADP + phosphate  (intracellular)
   Genes: Tcr_0439

43. 10-Formyltetrahydrofolate:5'-phosphoribosylglycinamide formyltransferase (MNXR2551_i), EC 2.1.2.2
   H(+) + N(2)-formyl-N(1)-(5-phospho-D-ribosyl)glycinamide(2-) + (6S)-5,6,7,8-tetrahydrofolate <=> 10-formyltetrahydrofolate(2-) + N(1)-(5-phospho-D-ribosyl)glycinamide(1-)  (intracellular)
   Genes: Tcr_1045 or Tcr_2132 or Tcr_0439 or MetaCyc_GHE8_1066_MONOMER

44. 5-Phospho-D-ribosylamine:glycine ligase (ADP-forming) (MNXR4421_i), EC 6.3.4.13
   H(+) + N(1)-(5-phospho-D-ribosyl)glycinamide(1-) + ADP + phosphate <=> glycine + ATP + 5-phosphonato-D-ribosylaminium(1-)  (intracellular)
   Genes: Tcr_0438 or MetaCyc_GHE8_444_MONOMER

45. GTP diphosphohydrolase (diphosphate-forming) (MNXR3897_i), EC 3.5.4.25, 3.6.1.19, 3.6.1.55, 3.6.1.8, 3.6.1.9
   H2O + GTP <=> H(+) + diphosphate(3-) + GMP(3-)  (intracellular)
   Genes: Tcr_2054

46. Guanosine 5'-monophosphate phosphohydrolase (MNXR3882_i), EC 3.1.3.1, 3.1.3.2, 3.1.3.25, 3.1.3.31, 3.1.3.5, 3.1.3.6, 3.6.1.11
   guanosine + phosphate <=> GMP(3-) + H2O  (intracellular)
   Genes: Tcr_1257

47. GMP:diphosphate 5-phospho-alpha-D-ribosyltransferase (MNXR55611_i), EC 2.4.2.22, 2.4.2.7, 2.4.2.8
   guanine + 5-phosphoribosyl diphosphate <=> diphosphate(3-) + GMP(3-)  (intracellular)
   Genes: Tcr_0108

48. XTP pyrophosphohydrolase (MNXR3896_i), EC 3.6.1.-, 3.6.1.19
   H(+) + diphosphate(3-) + 5'-xanthylate(2-) <=> XTP(3-) + H2O  (intracellular)
   Genes: Tcr_2054

49. 2'-Deoxyinosine-5'-triphosphate pyrophosphohydrolase (MNXR55792_i), EC 3.6.1.-, 3.6.1.19
   dITP + H2O <=> H(+) + diphosphate(3-) + dIMP  (intracellular)
   Genes: Tcr_2054

50. GTP diphosphate-lyase (cyclizing; 3',5'-cyclic-GMP-forming) (MNXR2843_i), EC 4.6.1.1, 4.6.1.2
   diphosphate(3-) + 3',5'-cyclic GMP(1-) <=> GTP  (intracellular)
   Genes: Tcr_1305

51. 1-(5'-Phosphoribosyl)-5-amino-4-imidazolecarboxamide:pyrophosphate phosphoribosyltransferase (MNXR54985_i), EC 2.4.2.7
   5-phosphoribosyl diphosphate + 5-amino-4-imidazolecarboxyamide <=> diphosphate(3-) + 5-amino-1-(5-phospho-D-ribosyl)imidazole-4-carboxamide(2-)  (intracellular)
   Genes: Tcr_0108

52. 1-(5'-Phosphoribosyl)-5-amino-4-(N-succinocarboxamide)-imidazole AMP-lyase (MNXR515_i), EC 4.3.2.2
   (2S)-2-[5-amino-1-(5-O-phosphonato-beta-D-ribosyl)imidazole-4-carboxamido]succinate <=> 5-amino-1-(5-phospho-D-ribosyl)imidazole-4-carboxamide(2-) + fumarate(2-)  (intracellular)
   Genes: Tcr_1137 or MetaCyc_GHE8_1158_MONOMER

53. guanosine-3',5'-bis(diphosphate) 3'-diphosphohydrolase (MNXR55843_i), EC 3.1.7.2
   H(+) + guanosine 3',5'-bis(diphosphate) + H2O <=> diphosphate(3-) + GDP(2-)  (intracellular)
   Genes: MetaCyc_GHE8_2202_MONOMER

54. ATP:GDP phosphotransferase (MNXR55757_i), EC 2.7.4.6, 2.7.4.8
   H(+) + GTP + ADP <=> ATP + GDP(2-)  (intracellular)
   Genes: Tcr_0619 or Tcr_0247

55. GTP phosphohydrolase (MNXR55786_i), EC 3.6.1.15, 3.6.1.3, 3.6.1.5, 3.6.5.-, 3.6.5.1, 3.6.5.2, 3.6.5.3, 3.6.5.4, 3.6.5.5, 3.6.5.6, 3.6.5.n1
   H(+) + H2O + GTP <=> H(+) + GDP(2-) + phosphate  (intracellular)
   Genes: MetaCyc_GHE8_347_MONOMER or MetaCyc_GHE8_640_MONOMER or MetaCyc_GHE8_284_MONOMER or MetaCyc_GHE8_297_MONOMER

56. Xanthosine 5'-phosphate phosphohydrolase (MNXR3872_i), EC 3.1.3.5
   H2O + 5'-xanthylate(2-) <=> xanthosine + phosphate  (intracellular)
   Genes: Tcr_1257

57. ATP:D-ribose-5-phosphate diphosphotransferase (MNXR55861_i), EC 2.7.6.1
   H(+) + AMP + 5-phosphoribosyl diphosphate <=> ATP + D-ribose 5-phosphate  (intracellular)
   Genes: Tcr_0392 or MetaCyc_GHE8_397_MONOMER

58. D-Ribose 1,5-phosphomutase (MNXR55844_i), EC 5.4.2.2, 5.4.2.7
   alpha-D-ribose 1-phosphate(2-) <=> D-ribose 5-phosphate  (intracellular)
   Genes: Tcr_1677 or Tcr_2017

59. ADP-ribose ribophosphohydrolase (MNXR54983_i), EC 3.6.1.-, 3.6.1.13, 3.6.1.21, 3.6.1.53
   H2O + ADP-D-ribose <=> 2 H(+) + AMP + D-ribose 5-phosphate  (intracellular)
   Genes: Tcr_1358 or Tcr_1756 or MetaCyc_GHE8_1800_MONOMER

60. 1-(5-Phosphoribosyl)-5-amino-4-carboxyimidazole:L-aspartate ligase (ADP-forming) (MNXR4425_i), EC 6.3.2.6
   H(+) + (2S)-2-[5-amino-1-(5-O-phosphonato-beta-D-ribosyl)imidazole-4-carboxamido]succinate + ADP + phosphate <=> ATP + L-aspartate(1-) + 5-amino-1-(5-phosphonato-D-ribosyl)imidazole-4-carboxylate  (intracellular)
   Genes: Tcr_0262 or MetaCyc_GHE8_262_MONOMER

61. 5-carboxyamino-1-(5-phospho-D-ribosyl)imidazole carboxymutase (MNXR591_i), EC 5.4.99.18
   5-amino-1-(5-phosphonato-D-ribosyl)imidazole-4-carboxylate <=> 5-carboxylatoamino-1-(5-O-phosphonato-D-ribosyl)imidazole(3-)  (intracellular)
   Genes: Tcr_1819 or MetaCyc_GHE8_1869_MONOMER

62. ATP:ADP phosphatransferase (MNXR883_i), EC 2.4.2.12, 2.7.4.6, 3.6.4.10
   ATP + ADP <=> ATP + ADP  (intracellular)
   Genes: Tcr_0619 or Tcr_0247

63. ATP:AMP phosphotransferase (MNXR479_i), EC 2.7.4.3
   AMP + ATP <=> 2 ADP  (intracellular)
   Genes: Tcr_2058 or MetaCyc_GHE8_2114_MONOMER

64. ATP:IDP phosphotransferase (MNXR55766_i), EC 2.7.4.6
   H(+) + ATP + IDP <=> ITP(3-) + ADP  (intracellular)
   Genes: Tcr_0619

65. guanosine 3'-diphosphate 5'-triphosphate 5'-phosphohydrolase (MNXR55609_i), EC 3.6.1.11, 3.6.1.40
   2 H(+) + guanosine 3',5'-bis(diphosphate) + phosphate <=> H(+) + guanosine 3'-diphosphate 5'-triphosphate + H2O  (intracellular)
   Genes: Tcr_1892 or MetaCyc_GHE8_1942_MONOMER

66. ATP:GTP 3'-diphosphotransferase (MNXR55610_i), EC 2.7.6.5
   H(+) + AMP + guanosine 3'-diphosphate 5'-triphosphate <=> ATP + GTP  (intracellular)
   Genes: Tcr_1212 or Tcr_2144 or MetaCyc_GHE8_1241_MONOMER or MetaCyc_GHE8_2202_MONOMER

67. P1,P4-bis(5'-adenosyl)-tetraphosphate nucleotidebisphosphohydrolase (MNXR734_i), EC 3.6.1.41
   2 H(+) + 2 ADP <=> P(1),P(4)-bis(5'-adenosyl) tetraphosphate(4-) + H2O  (intracellular)
   Genes: Tcr_1658 or MetaCyc_GHE8_1701_MONOMER

68. ATP:dIDP phosphotransferase (MNXR55758_i), EC 2.7.4.6
   dIDP + ATP <=> dITP + ADP  (intracellular)
   Genes: Tcr_0619

69. ATP:adenosine 5'-phosphotransferase (MNXR486_i), EC 2.7.1.20, 2.7.1.74
   H(+) + AMP + ADP <=> adenosine + ATP  (intracellular)
   Genes: Tcr_1257

70. Adenosine 5'-monophosphate phosphohydrolase (MNXR3880_i), EC 3.1.3.1, 3.1.3.2, 3.1.3.31, 3.1.3.5, 3.1.3.6, 3.6.1.11, 3.6.1.5, 3.6.1.9
   adenosine + phosphate <=> AMP + H2O  (intracellular)
   Genes: Tcr_1257

71. Adenosine:phosphate alpha-D-ribosyltransferase (MNXR4522_i), EC 2.4.2.1, 2.4.2.28
   adenosine + phosphate <=> adenine + alpha-D-ribose 1-phosphate(2-)  (intracellular)

72. guanosine:phosphate alpha-D-ribosyltransferase (MNXR4524_i), EC 2.4.2.1, 2.4.2.15
   guanine + alpha-D-ribose 1-phosphate(2-) <=> guanosine + phosphate  (intracellular)

73. ATP phosphohydrolase (MNXR892_i), EC 3.6.3.6
   H2O + ATP <=> H(+) + ADP + phosphate  (intracellular)
   Genes: MetaCyc_GHE8_829_MONOMER or MetaCyc_GHE8_76_MONOMER or MetaCyc_GHE8_95_MONOMER or MetaCyc_GHE8_429_MONOMER or MetaCyc_GHE8_435_MONOMER or MetaCyc_GHE8_647_MONOMER or MetaCyc_GHE8_1086_MONOMER or MetaCyc_GHE8_1973_MONOMER or MetaCyc_GHE8_349_MONOMER

Genes: Tcr_0247, Tcr_0619, Tcr_1186, MetaCyc_GHE8_247_MONOMER, Tcr_0392, MetaCyc_GHE8_397_MONOMER, Tcr_1677, Tcr_2017, Tcr_0463, Tcr_1763, Tcr_0808, Tcr_1346, MetaCyc_GHE8_825_MONOMER, Tcr_0438, MetaCyc_GHE8_444_MONOMER, Tcr_1045, Tcr_2132, Tcr_0439, MetaCyc_GHE8_1066_MONOMER, Tcr_1046, MetaCyc_GHE8_1067_MONOMER, MetaCyc_GHE8_445_MONOMER, Tcr_1137, MetaCyc_GHE8_1158_MONOMER, Tcr_0262, MetaCyc_GHE8_262_MONOMER, Tcr_1129, Tcr_1305, MetaCyc_GHE8_1338_MONOMER, Tcr_0288, Tcr_0289, Tcr_0319, Tcr_2143, Tcr_0002, Tcr_0044, Tcr_0218, Tcr_0481, Tcr_0529, Tcr_0719, Tcr_0930, Tcr_1115, Tcr_1120, Tcr_1713, Tcr_1749, MetaCyc_GHE8_629_MONOMER, MetaCyc_GHE8_469_MONOMER, MetaCyc_GHE8_1807_MONOMER, Tcr_2058, MetaCyc_GHE8_2114_MONOMER, Tcr_1094, MetaCyc_GHE8_1115_MONOMER, Tcr_1257, Tcr_0108, MetaCyc_GHE8_108_MONOMER, Tcr_1616, MetaCyc_GHE8_1659_MONOMER, Tcr_1615, MetaCyc_GHE8_1658_MONOMER, MetaCyc_GHE8_1375_MONOMER, Tcr_2138, MetaCyc_GHE8_2145_MONOMER, MetaCyc_GHE8_2196_MONOMER, Tcr_1892, MetaCyc_GHE8_1942_MONOMER, Tcr_1212, Tcr_2144, MetaCyc_GHE8_1241_MONOMER, MetaCyc_GHE8_2202_MONOMER, Tcr_1658, MetaCyc_GHE8_1701_MONOMER, Tcr_1550, MetaCyc_GHE8_1592_MONOMER, Tcr_2054, Tcr_1079, Tcr_1358, Tcr_1756, MetaCyc_GHE8_1800_MONOMER, Tcr_1818, MetaCyc_GHE8_1868_MONOMER, Tcr_1819, MetaCyc_GHE8_1869_MONOMER, MetaCyc_GHE8_829_MONOMER, MetaCyc_GHE8_76_MONOMER, MetaCyc_GHE8_95_MONOMER, MetaCyc_GHE8_429_MONOMER, MetaCyc_GHE8_435_MONOMER, MetaCyc_GHE8_647_MONOMER, MetaCyc_GHE8_1086_MONOMER, MetaCyc_GHE8_1973_MONOMER, MetaCyc_GHE8_349_MONOMER, MetaCyc_GHE8_347_MONOMER, MetaCyc_GHE8_640_MONOMER, MetaCyc_GHE8_284_MONOMER, MetaCyc_GHE8_297_MONOMER, MetaCyc_GHE8_134_MONOMER